Cardiolipin Biosynthesis CL(8:0/14:0/20:0/23:0) (SMP0309007)

Organism: Mus musculus
Category: Metabolite Pathway / Metabolic

Description:
Cardiolipin (CL) is an important component of the inner mitochondrial membrane where it constitutes about 20% of the total lipid composition. It is essential for the optimal function of numerous enzymes that are involved in mitochondrial energy metabolism (Wikipedia). Cardiolipin biosynthesis occurs mainly in the mitochondria, but there also exists an alternative synthesis route for CDP-diacylglycerol that takes place in the endoplasmic reticulum. This second route may supplement this pathway. All membrane-localized enzymes are coloured dark green in the image. First, dihydroxyacetone phosphate (or glycerone phosphate) from glycolysis is used by the cytosolic enzyme glycerol-3-phosphate dehydrogenase [NAD(+)] to synthesize sn-glycerol 3-phosphate. Second, the mitochondrial outer membrane enzyme glycerol-3-phosphate acyltransferase esterifies an acyl-group to the sn-1 position of sn-glycerol 3-phosphate to form 1-acyl-sn-glycerol 3-phosphate (lysophosphatidic acid or LPA). Third, the enzyme 1-acyl-sn-glycerol-3-phosphate acyltransferase converts LPA into phosphatidic acid (PA or 1,2-diacyl-sn-glycerol 3-phosphate) by esterifying an acyl-group to the sn-2 position of the glycerol backbone. PA is then transferred to the inner mitochondrial membrane to continue cardiolipin synthesis. Fourth, magnesium-dependent phosphatidate cytidylyltransferase catalyzes the conversion of PA into CDP-diacylglycerol. Fifth, CDP-diacylglycerol--glycerol-3-phosphate 3-phosphatidyltransferase synthesizes phosphatidylglycerophosphate (PGP). Sixth, phosphatidylglycerophosphatase and protein-tyrosine phosphatase dephosphorylates PGP to form phosphatidylglycerol (PG). Last, cardiolipin synthase catalyzes the synthesis of cardiolipin by transferring a phosphatidyl group from a second CDP-diacylglycerol to PG. It requires a divalent metal cation cofactor.

Proteins:
Glycerol-3-phosphate dehydrogenase [NAD(+)], cytoplasmic (Gpd1, P13707); Glycerol-3-phosphate dehydrogenase [NAD(+)], cytoplasmic (Gpd1, Q5DTS5); 1-Acyl-sn-glycerol-3-phosphate acyltransferase epsilon (Agpat5, Q9D1E8); 1-acyl-sn-glycerol-3-phosphate acyltransferase epsilon (Agpat5, Q8CGN6); Phosphatidate cytidylyltransferase 2 (Cds2, Q99L43); Phosphatidate cytidylyltransferase 2 (Cds2, Q6NSU1); CDP-diacylglycerol--glycerol-3-phosphate 3-phosphatidyltransferase, mitochondrial (Pgs1, Q8BHF7); CDP-diacylglycerol--glycerol-3-phosphate 3-phosphatidyltransferase, mitochondrial (Pgs1, Q8R4R7); Phosphatidylglycerophosphatase and protein-tyrosine phosphatase 1 (Ptpmt1, Q66GT5); Phosphatidylglycerophosphatase and protein-tyrosine phosphatase 1 (Ptpmt1, Q9D622); Glycerol-3-phosphate acyltransferase; Cardiolipin synthase

Genes in the diagram:
Gpam, Crls1

Metabolites:
Coenzyme A; Cytidine monophosphate; Cytidine triphosphate; Dihydroxyacetone phosphate; Glycerol 3-phosphate; Hydrogen Ion; LysoPA(8:0/0:0); NAD; NADH; Octanoyl-CoA; PA(8:0/14:0); PG(16:0/16:0); Phosphate; Pyrophosphate; Tetradecanoyl-CoA ; Water

Reactions among these elements:
1. Dihydroxyacetone phosphate + NADH => Glycerol 3-phosphate + NAD; enzyme: Glycerol-3-phosphate dehydrogenase [NAD(+)], cytoplasmic (Gpd1)
2. Octanoyl-CoA + Glycerol 3-phosphate => Coenzyme A + LysoPA(8:0/0:0); enzyme: Glycerol-3-phosphate acyltransferase (Gpam)
3. LysoPA(8:0/0:0) + Tetradecanoyl-CoA  => Coenzyme A + PA(8:0/14:0); enzyme: 1-Acyl-sn-glycerol-3-phosphate acyltransferase epsilon

References:
PMID 3027100, PMID 3755721, PMID 3015943, PMID 1721057, PMID 16682971, PMID 16141072